GCA_025148125.1 (dienerlab/2026_strain_course): stearate biosynthesis IV
Organism: an organism or community that the file does not name
100 reactions and 9 genes.

1. Butanoate:CoA ligase (AMP-forming) (rxn00873_c0), EC 6.2.1.2, 6.2.1.3
   ATP + CoA + Butyrate -> PPi + H+ + AMP + Butyryl-CoA  (cytosol)

2. Palmitate:CoA ligase (AMP-forming) (rxn00947_c0), EC 6.2.1.2, 6.2.1.3
   ATP + CoA + Palmitate -> PPi + H+ + AMP + Palmitoyl-CoA  (cytosol)

3. FACOAL140(ISO) (rxn05247_c0), EC 6.2.1.2, 6.2.1.3
   ATP + CoA + fa1 -> PPi + AMP + fa1coa  (cytosol)

4. FACOAL150(anteiso) (rxn05248_c0), EC 6.2.1.2, 6.2.1.3
   ATP + CoA + fa4 -> PPi + AMP + fa4coa  (cytosol)

5. FACOAL150(ISO) (rxn05249_c0), EC 6.2.1.2, 6.2.1.3
   ATP + CoA + fa3 -> PPi + AMP + fa3coa  (cytosol)

6. FACOAL160(ISO) (rxn05250_c0), EC 6.2.1.2, 6.2.1.3
   ATP + CoA + fa6 -> PPi + AMP + fa6coa  (cytosol)

7. FACOAL170(anteiso) (rxn05251_c0), EC 6.2.1.2, 6.2.1.3
   ATP + CoA + fa12 -> PPi + AMP + fa12coa  (cytosol)

8. FACOAL170(ISO) (rxn05252_c0), EC 6.2.1.2, 6.2.1.3
   ATP + CoA + fa11 -> PPi + AMP + fa11coa  (cytosol)

9. (3R)-3-Hydroxybutanoyl-[acyl-carrier-protein] hydro-lyase (rxn05329_c0), EC 4.2.1.59
   (R)-3-Hydroxybutanoyl-[acyl-carrier protein] -> H2O + But-2-enoyl-[acyl-carrier protein]  (cytosol)

10. 3-hydroxyacyl-[acyl-carrier-protein] dehydratase (n-C4:0) (rxn07981_c0), EC 4.2.1.59
   (R)-3-Hydroxyacyl-[acyl-carrier protein] <-> H2O + But-2-enoyl-[acyl-carrier protein]  (cytosol)

11. (3R)-3-Hydroxybutanoyl-[acyl-carrier-protein] hydro-lyase (rxn05330_c0), EC 2.3.1.85, 2.3.1.86
   D-3-Hydroxyhexanoyl-[acp] <-> H2O + (2E)-Hexenoyl-[acp]  (cytosol)
   Genes: CP102267_1_2779

12. (3R)-3-Hydroxypalmitoyl-[acyl-carrier-protein] hydro-lyase (rxn05332_c0), EC 2.3.1.85, 2.3.1.86
   R-3-hydroxypalmitoyl-acyl-carrierprotein- <-> H2O + (2E)-Hexadecenoyl-[acp]  (cytosol)
   Genes: CP102267_1_2779

13. (3R)-3-Hydroxybutanoyl-[acyl-carrier-protein] hydro-lyase (rxn05334_c0), EC 2.3.1.85, 2.3.1.86
   (R)-3-Hydroxyoctanoyl-[acyl-carrier protein] -> H2O + (2E)-Octenoyl-[acp]  (cytosol)
   Genes: CP102267_1_2779

14. (3R)-3-Hydroxypalmitoyl-[acyl-carrier-protein] hydro-lyase (rxn05335_c0), EC 2.3.1.85, 2.3.1.86
   HMA <-> H2O + (2E)-Tetradecenoyl-[acp]  (cytosol)
   Genes: CP102267_1_2779

15. (3R)-3-Hydroxypalmitoyl-[acyl-carrier-protein]:NADP+ oxidoreductase (rxn05336_c0), EC 1.1.1.100
   NADP + R-3-hydroxypalmitoyl-acyl-carrierprotein- <-> H+ + NADPH + 3-oxohexadecanoyl-acp  (cytosol)
   Genes: CP102267_1_2779

16. (3R)-3-Hydroxyhexanoyl-[acyl-carrier-protein]:NADP+ oxidoreductase (rxn05337_c0), EC 1.1.1.100
   NADP + D-3-Hydroxyhexanoyl-[acp] <-> H+ + NADPH + 3-Oxohexanoyl-[acp]  (cytosol)
   Genes: CP102267_1_2779

17. (3R)-3-Hydroxybutanoyl-[acyl-carrier protein]:NADP+ oxidoreductase (rxn05339_c0), EC 1.1.1.100
   NADP + (R)-3-Hydroxybutanoyl-[acyl-carrier protein] <-> H+ + NADPH + Acetoacetyl-ACP  (cytosol)
   Genes: CP102267_1_2779

18. (3R)-3-Hydroxydodecanoyl-[acyl-carrier-protein]:NADP+ oxidoreductase (rxn05340_c0), EC 1.1.1.100
   NADP + D-3-Hydroxydodecanoyl-[acp] <-> H+ + NADPH + 3-oxododecanoyl-acp  (cytosol)
   Genes: CP102267_1_2779

19. (3R)-3-Hydroxyoctanoyl-[acyl-carrier-protein]:NADP+ oxidoreductase (rxn05341_c0), EC 1.1.1.100
   NADP + (R)-3-Hydroxyoctanoyl-[acyl-carrier protein] <-> H+ + NADPH + 3-oxooctanoyl-acp  (cytosol)
   Genes: CP102267_1_2779

20. (3R)-3-Hydroxytetradecanoyl-[acyl-carrier-protein]:NADP+ oxidoreductase (rxn05342_c0), EC 1.1.1.100
   NADP + HMA <-> H+ + NADPH + 3-oxotetradecanoyl-acp  (cytosol)
   Genes: CP102267_1_2779

21. Octanoyl-[acyl-carrier protein]:malonyl-[acyl-carrier-protein] C-acyltransferase (decarboxylating) (rxn05343_c0), EC 2.3.1.179, 2.3.1.41
   H+ + Octanoyl-ACP + Malonyl-acyl-carrierprotein- -> CO2 + 3-oxodecanoyl-acp + ACP  (cytosol)
   Genes: CP102267_1_1972 or CP102267_1_1973 or CP102267_1_2778 or CP102267_1_2779

22. (3R)-3-Hydroxydecanoyl-[acyl-carrier-protein]:NADP+ oxidoreductase (rxn05338_c0), EC 1.1.1.100
   H+ + NADPH + 3-oxodecanoyl-acp -> NADP + (R)-3-Hydroxydecanoyl-[acyl-carrier protein]  (cytosol)
   Genes: CP102267_1_2779

23. (3R)-3-Hydroxybutanoyl-[acyl-carrier-protein] hydro-lyase (rxn05333_c0), EC 2.3.1.85, 2.3.1.86
   (R)-3-Hydroxydecanoyl-[acyl-carrier protein] <-> H2O + (2E)-Decenoyl-[acp]  (cytosol)
   Genes: CP102267_1_2779

24. Tetradecanoyl-[acyl-carrier protein]:malonyl-[acyl-carrier-protein] C-acyltransferase (decarboxylating) (rxn05344_c0), EC 2.3.1.179, 2.3.1.41
   H+ + Myristoyl-ACP + Malonyl-acyl-carrierprotein- -> CO2 + 3-oxohexadecanoyl-acp + ACP  (cytosol)
   Genes: CP102267_1_1972 or CP102267_1_1973 or CP102267_1_2778 or CP102267_1_2779

25. dodecanoyl-[acyl-carrier-protein]:malonyl-[acyl-carrier-protein] C-acyltransferase (decarboxylating) (rxn05345_c0), EC 2.3.1.179, 2.3.1.41
   H+ + Dodecanoyl-ACP + Malonyl-acyl-carrierprotein- -> CO2 + 3-oxotetradecanoyl-acp + ACP  (cytosol)
   Genes: CP102267_1_1972 or CP102267_1_1973 or CP102267_1_2778 or CP102267_1_2779

26. butyryl-[acyl-carrier protein]:malonyl-[acyl-carrier-protein] C-acyltransferase (decarboxylating) (rxn05346_c0), EC 2.3.1.179, 2.3.1.41
   H+ + Butyryl-ACP + Malonyl-acyl-carrierprotein- -> CO2 + 3-Oxohexanoyl-[acp] + ACP  (cytosol)
   Genes: CP102267_1_1972 or CP102267_1_1973 or CP102267_1_2778 or CP102267_1_2779

27. Acyl-[acyl-carrier-protein]:malonyl-[acyl-carrier-protein] C-acyltransferase (decarboxylating) (rxn05347_c0), EC 2.3.1.179, 2.3.1.41
   H+ + Malonyl-acyl-carrierprotein- + Acetyl-ACP -> CO2 + Acetoacetyl-ACP + ACP  (cytosol)
   Genes: CP102267_1_1972 or CP102267_1_1973 or CP102267_1_2778 or CP102267_1_2779

28. Decanoyl-[acyl-carrier protein]:malonyl-[acyl-carrier-protein] C-acyltransferase (decarboxylating) (rxn05348_c0), EC 2.3.1.179, 2.3.1.41
   H+ + Decanoyl-ACP + Malonyl-acyl-carrierprotein- -> CO2 + 3-oxododecanoyl-acp + ACP  (cytosol)
   Genes: CP102267_1_1972 or CP102267_1_1973 or CP102267_1_2778 or CP102267_1_2779

29. hexanoyl-[acyl-carrier protein]:malonyl-[acyl-carrier-protein] C-acyltransferase (decarboxylating) (rxn05350_c0), EC 2.3.1.179, 2.3.1.41
   H+ + Hexanoyl-ACP + Malonyl-acyl-carrierprotein- -> CO2 + 3-oxooctanoyl-acp + ACP  (cytosol)
   Genes: CP102267_1_1972 or CP102267_1_1973 or CP102267_1_2778 or CP102267_1_2779

30. 4-methyl-3-oxo-hexanoyl-ACP:NADP+ oxidoreductase (rxn05360_c0), EC 1.1.1.100
   H+ + NADPH + 4-methyl-3-oxo-hexanoyl-ACP <-> NADP + 4-methyl-3-hydroxy-hexanoyl-ACP  (cytosol)
   Genes: CP102267_1_2779

31. 6-methyl-3-oxo-octanoyl-ACP:NADP+ oxidoreductase (rxn05364_c0), EC 1.1.1.100
   H+ + NADPH + 6-methyl-3-oxo-octanoyl-ACP <-> NADP + 6-methyl-3-hydroxy-octanoyl-ACP  (cytosol)
   Genes: CP102267_1_2779

32. 8-methyl-3-oxo-decanoyl-ACP:NADP+ oxidoreductase (rxn05368_c0), EC 1.1.1.100
   H+ + NADPH + 8-methyl-3-oxo-decanoyl-ACP <-> NADP + 8-methyl-3-hydroxy-decanoyl-ACP  (cytosol)
   Genes: CP102267_1_2779

33. 10-methyl-3-oxo-dodecanoyl-ACP:NADP+ oxidoreductase (rxn05372_c0), EC 1.1.1.100
   H+ + NADPH + 10-methyl-3-oxo-dodecanoyl-ACP <-> NADP + 10-methyl-3-hydroxy-dodecanoyl-ACP  (cytosol)
   Genes: CP102267_1_2779

34. 12-methyl-3-oxo-tetra-decanoyl-ACP:NADP+ oxidoreductase (rxn05376_c0), EC 1.1.1.100
   H+ + NADPH + 12-methyl-3-oxo-tetra-decanoyl-ACP <-> NADP + 12-methyl-3-hydroxy-tetra-decanoyl-ACP  (cytosol)
   Genes: CP102267_1_2779

35. 14-methyl-3-oxo-hexa-decanoyl-ACP:NADP+ oxidoreductase (rxn05380_c0), EC 1.1.1.100
   H+ + NADPH + 14-methyl-3-oxo-hexa-decanoyl-ACP <-> NADP + 14-methyl-3-hydroxy-hexa-decanoyl-ACP  (cytosol)
   Genes: CP102267_1_2779

36. 5-methyl-3-oxo-hexanoyl-ACP:NADP+ oxidoreductase (rxn05385_c0), EC 1.1.1.100
   H+ + NADPH + 5-methyl-3-oxo-hexanoyl-ACP <-> NADP + 5-methyl-3-hydroxy-hexanoyl-ACP  (cytosol)
   Genes: CP102267_1_2779

37. 7-methyl-3-oxo-octanoyl-ACP:NADP+ oxidoreductase (rxn05389_c0), EC 1.1.1.100
   H+ + NADPH + 7-methyl-3-oxo-octanoyl-ACP <-> NADP + 7-methyl-3-hydroxy-octanoyl-ACP  (cytosol)
   Genes: CP102267_1_2779

38. 9-methyl-3-oxo-decanoyl-ACP:NADP+ oxidoreductase (rxn05393_c0), EC 1.1.1.100
   H+ + NADPH + 9-methyl-3-oxo-decanoyl-ACP <-> NADP + 9-methyl-3-hydroxy-decanoyl-ACP  (cytosol)
   Genes: CP102267_1_2779

39. 11-methyl-3-oxo-dodecanoyl-ACP:NADP+ oxidoreductase (rxn05397_c0), EC 1.1.1.100
   H+ + NADPH + 11-methyl-3-oxo-dodecanoyl-ACP <-> NADP + 11-methyl-3-hydroxy-dodecanoyl-ACP  (cytosol)
   Genes: CP102267_1_2779

40. 13-methyl-3-oxo-tetra-decanoyl-ACP:NADP+ oxidoreductase (rxn05401_c0), EC 1.1.1.100
   H+ + NADPH + 13-methyl-3-oxo-tetra-decanoyl-ACP <-> NADP + 13-methyl-3-hydroxy-tetra-decanoyl-ACP  (cytosol)
   Genes: CP102267_1_2779

41. 15-methyl-3-oxo-hexa-decanoyl-ACP:NADP+ oxidoreductase (rxn05405_c0), EC 1.1.1.100
   H+ + NADPH + 15-methyl-3-oxo-hexa-decanoyl-ACP <-> NADP + 15-methyl-3-hydroxy-hexa-decanoyl-ACP  (cytosol)
   Genes: CP102267_1_2779

42. 4-methyl-3-oxo-pentanoyl-ACP:NADP+ oxidoreductase (rxn05410_c0), EC 1.1.1.100
   H+ + NADPH + 4-methyl-3-oxo-pentanoyl-ACP <-> NADP + 4-methyl-3-hydroxy-pentanoyl-ACP  (cytosol)
   Genes: CP102267_1_2779

43. 6-methyl-3-oxo-heptanoyl-ACP:NADP+ oxidoreductase (rxn05414_c0), EC 1.1.1.100
   H+ + NADPH + 6-methyl-3-oxo-heptanoyl-ACP <-> NADP + 6-methyl-3-hydroxy-heptanoyl-ACP  (cytosol)
   Genes: CP102267_1_2779

44. 8-methyl-3-oxo-nonanoyl-ACP:NADP+ oxidoreductase (rxn05418_c0), EC 1.1.1.100
   H+ + NADPH + 8-methyl-3-oxo-nonanoyl-ACP <-> NADP + 8-methyl-3-hydroxy-nonanoyl-ACP  (cytosol)
   Genes: CP102267_1_2779

45. 10-methyl-3-oxo-undecanoyl-ACP:NADP+ oxidoreductase (rxn05422_c0), EC 1.1.1.100
   H+ + NADPH + 10-methyl-3-oxo-undecanoyl-ACP <-> NADP + 10-methyl-3-hydroxy-undecanoyl-ACP  (cytosol)
   Genes: CP102267_1_2779

46. 12-methyl-3-oxo-tridecanoyl-ACP:NADP+ oxidoreductase (rxn05426_c0), EC 1.1.1.100
   H+ + NADPH + 12-methyl-3-oxo-tridecanoyl-ACP <-> NADP + 12-methyl-3-hydroxy-tridecanoyl-ACP  (cytosol)
   Genes: CP102267_1_2779

47. 14-methyl-3-oxo-pentadecanoyl-ACP:NADP+ oxidoreductase (rxn05430_c0), EC 1.1.1.100
   H+ + NADPH + 14-methyl-3-oxo-pentadecanoyl-ACP <-> NADP + 14-methyl-3-hydroxy-pentadecanoyl-ACP  (cytosol)
   Genes: CP102267_1_2779

48. 3-Hydroxyoctodecanoyl-ACP:NADP+ oxidoreductase (rxn05461_c0), EC 1.1.1.100
   H+ + NADPH + 3-Oxooctodecanoyl-ACP <-> NADP + 3-Hydroxyoctodecanoyl-ACP  (cytosol)
   Genes: CP102267_1_2779

49. Dodecanoyl-[acyl-carrier-protein] hydrolase (rxn06556_c0), EC 3.1.2.21
   H2O + Dodecanoyl-ACP -> H+ + ACP + ddca  (cytosol)
   Genes: CP102267_1_1806 or CP102267_1_2056 or CP102267_1_2502 or CP102267_1_3191 or CP102267_1_3193

50. acyl-coenzyme A ligase (rxn09452_c0), EC 6.2.1.2, 6.2.1.3
   ATP + CoA + ddca -> PPi + H+ + AMP + Lauroyl-CoA  (cytosol)

51. (3R)-3-Hydroxypalmitoyl-[acyl-carrier protein] hydro-lyase (rxn06698_c0), EC 4.2.1.59
   R-3-hydroxypalmitoyl-acyl-carrierprotein- <-> H2O + 2-Hexadecenoyl-[acyl-carrier protein]  (cytosol)

52. 3-oxoacyl-[acyl-carrier-protein] synthase (n-C12:1) (rxn07997_c0), EC 2.3.1.179, 2.3.1.41
   H+ + Malonyl-acyl-carrierprotein- + cis-dec-3-enoyl-[acyl-carrier protein] -> CO2 + ACP + 3-oxo-cis-dodec-5-enoyl-[acyl-carrier protein]  (cytosol)
   Genes: CP102267_1_1972 or CP102267_1_1973 or CP102267_1_2778

53. 3-oxoacyl-[acyl-carrier-protein] reductase (n-C12:1) (rxn07987_c0), EC 1.1.1.100
   H+ + NADPH + 3-oxo-cis-dodec-5-enoyl-[acyl-carrier protein] <-> NADP + (R)-3-hydroxy-cis-dodec-5-enoyl-[acyl-carrier protein]  (cytosol)
   Genes: CP102267_1_2779

54. 3-hydroxyacyl-[acyl-carrier-protein] dehydratase (n-C12:1) (rxn07976_c0), EC 4.2.1.59
   (R)-3-hydroxy-cis-dodec-5-enoyl-[acyl-carrier protein] -> H2O + trans-3-cis-5-dodecenoyl-[acyl-carrier protein]  (cytosol)

55. 3-oxoacyl-[acyl-carrier-protein] synthase (n-C14:1) (rxn07998_c0), EC 2.3.1.179, 2.3.1.41
   H+ + Malonyl-acyl-carrierprotein- + cis-dodec-5-enoyl-[acyl-carrier protein] -> CO2 + ACP + 3-oxo-cis-myristol-7-eoyl-[acyl-carrier protein]  (cytosol)
   Genes: CP102267_1_1972 or CP102267_1_1973 or CP102267_1_2778

56. 3-oxoacyl-[acyl-carrier-protein] reductase (n-C14:1) (rxn07989_c0), EC 1.1.1.100
   H+ + NADPH + 3-oxo-cis-myristol-7-eoyl-[acyl-carrier protein] <-> NADP + (R)-3-hydroxy-cis-myristol-7-eoyl-[acyl-carrier protein]  (cytosol)
   Genes: CP102267_1_2779

57. 3-hydroxyacyl-[acyl-carrier-protein] dehydratase (n-C14:1) (rxn07977_c0), EC 4.2.1.59
   (R)-3-hydroxy-cis-myristol-7-eoyl-[acyl-carrier protein] -> H2O + trans-3-cis-7-myristoleoyl-[acyl-carrier protein]  (cytosol)

58. 3-oxoacyl-[acyl-carrier-protein] synthase (n-C16:1) (rxn08000_c0), EC 2.3.1.179, 2.3.1.41
   H+ + Malonyl-acyl-carrierprotein- + Tetradecenoyl-ACP -> CO2 + ACP + 3-oxo-cis-palm-9-eoyl-[acyl-carrier protein]  (cytosol)
   Genes: CP102267_1_1972 or CP102267_1_1973 or CP102267_1_2778

59. 3-oxoacyl-[acyl-carrier-protein] reductase (n-C16:1) (rxn07991_c0), EC 1.1.1.100
   H+ + NADPH + 3-oxo-cis-palm-9-eoyl-[acyl-carrier protein] <-> NADP + (R)-3-hydroxy-cis-palm-9-eoyl-[acyl-carrier protein]  (cytosol)
   Genes: CP102267_1_2779

60. 3-hydroxyacyl-[acyl-carrier-protein] dehydratase (n-C16:1) (rxn07978_c0), EC 4.2.1.59
   (R)-3-hydroxy-cis-palm-9-eoyl-[acyl-carrier protein] -> H2O + trans-3-cis-9-palmitoleoyl-[acyl-carrier protein]  (cytosol)

61. 3-oxoacyl-[acyl-carrier-protein] synthase (n-C18:0) (rxn08001_c0), EC 2.3.1.179, 2.3.1.41
   H+ + Malonyl-acyl-carrierprotein- + Palmitoyl-ACP -> CO2 + ACP + 3-Oxooctadecanoyl-[acyl-carrier protein]  (cytosol)
   Genes: CP102267_1_1972 or CP102267_1_1973 or CP102267_1_2778

62. 3-oxoacyl-[acyl-carrier-protein] reductase (n-C18:0) (rxn07992_c0), EC 1.1.1.100
   H+ + NADPH + 3-Oxooctadecanoyl-[acyl-carrier protein] <-> NADP + R-3-Hydroxyoctadecanoyl-acyl-carrierprotein-  (cytosol)
   Genes: CP102267_1_2779

63. 3-hydroxyacyl-[acyl-carrier-protein] dehydratase (n-C18:0) (rxn07979_c0), EC 4.2.1.59
   R-3-Hydroxyoctadecanoyl-acyl-carrierprotein- -> H2O + trans-octadec-2-enoyl-[acyl-carrier protein]  (cytosol)

64. 3-oxoacyl-[acyl-carrier-protein] synthase (n-C18:1) (rxn08002_c0), EC 2.3.1.179, 2.3.1.41
   H+ + Malonyl-acyl-carrierprotein- + Hexadecenoyl-ACP -> CO2 + ACP + 3-oxo-cis-vacc-11-enoyl-[acyl-carrier protein]  (cytosol)
   Genes: CP102267_1_1972 or CP102267_1_1973 or CP102267_1_2778

65. 3-oxoacyl-[acyl-carrier-protein] reductase (n-C18:1) (rxn07993_c0), EC 1.1.1.100
   H+ + NADPH + 3-oxo-cis-vacc-11-enoyl-[acyl-carrier protein] <-> NADP + (R)-3-hydroxy-cis-vacc-11-enoyl-[acyl-carrier protein]  (cytosol)
   Genes: CP102267_1_2779

66. 3-hydroxyacyl-[acyl-carrier-protein] dehydratase (n-C18:1) (rxn07980_c0), EC 4.2.1.59
   (R)-3-hydroxy-cis-vacc-11-enoyl-[acyl-carrier protein] -> H2O + trans-3-cis-11-vacceoyl-[acyl-carrier protein]  (cytosol)

67. fatty-acyl-ACP hydrolase (rxn08433_c0), EC 3.1.2.14
   H2O + Decanoyl-ACP -> H+ + ACP + Decanoate  (cytosol)

68. fatty-acid--CoA ligase (decanoate), peroxisomal (rxn09453_c0), EC 6.2.1.2, 6.2.1.3
   ATP + CoA + Decanoate -> PPi + H+ + AMP + Decanoyl-CoA  (cytosol)

69. fatty-acyl-ACP hydrolase (rxn08434_c0), EC 3.1.2.14
   H2O + Myristoyl-ACP -> H+ + ACP + Myristic acid  (cytosol)

70. acyl-coenzyme A ligase (rxn05736_c0), EC 6.2.1.2, 6.2.1.3
   ATP + CoA + Myristic acid -> PPi + H+ + AMP + Myristoyl-CoA  (cytosol)

71. fatty-acyl-ACP hydrolase (rxn08438_c0), EC 3.1.2.14
   H2O + Octanoyl-ACP -> H+ + ACP + octanoate  (cytosol)

72. octanoyl-CoA ligase (rxn09444_c0), EC 6.2.1.2, 6.2.1.3
   ATP + CoA + octanoate -> PPi + H+ + AMP + Octanoyl-CoA  (cytosol)

73. fatty-acid-CoA ligase (decanoate transport via vectoral Co-A coupling) (rxn08448_c0), EC 6.2.1.2, 6.2.1.3
   ATP [cytosol] + CoA [cytosol] + H+ [extracellular space] + Decanoate [extracellular space] -> PPi [cytosol] + 2 H+ [cytosol] + AMP [cytosol] + Decanoyl-CoA [cytosol]

74. fatty-acid-CoA ligase (dodecanoate transport via vectoral Co-A coupling) (rxn08449_c0), EC 6.2.1.2, 6.2.1.3
   ATP [cytosol] + CoA [cytosol] + H+ [extracellular space] + ddca [extracellular space] -> PPi [cytosol] + 2 H+ [cytosol] + AMP [cytosol] + Lauroyl-CoA [cytosol]

75. fatty-acid-CoA ligase (tetradecanoate transport via vectoral Co-A coupling) (rxn08450_c0), EC 6.2.1.2, 6.2.1.3
   ATP [cytosol] + CoA [cytosol] + H+ [extracellular space] + Myristic acid [extracellular space] -> PPi [cytosol] + 2 H+ [cytosol] + AMP [cytosol] + Myristoyl-CoA [cytosol]

76. fatty-acid-CoA ligase (tetradecenoate transport via vectoral Co-A coupling) (rxn08451_c0), EC 6.2.1.2, 6.2.1.3
   ATP [cytosol] + CoA [cytosol] + H+ [extracellular space] + tetradecenoate [extracellular space] -> PPi [cytosol] + H+ [cytosol] + AMP [cytosol] + Tetradecenoyl-CoA [cytosol]

77. fatty-acid-CoA ligase (hexadecanoate transport via vectoral Co-A coupling) (rxn08452_c0), EC 6.2.1.2, 6.2.1.3
   ATP [cytosol] + CoA [cytosol] + H+ [extracellular space] + Palmitate [extracellular space] -> PPi [cytosol] + 2 H+ [cytosol] + AMP [cytosol] + Palmitoyl-CoA [cytosol]

78. fatty-acid-CoA ligase (hexadecenoate transport via vectoral Co-A coupling) (rxn08453_c0), EC 6.2.1.2, 6.2.1.3
   ATP [cytosol] + CoA [cytosol] + H+ [extracellular space] + hexadecenoate [extracellular space] -> PPi [cytosol] + H+ [cytosol] + AMP [cytosol] + Hexadecenoyl-CoA [cytosol]

79. fatty-acid-CoA ligase (octadecanoate transport via vectoral Co-A coupling) (rxn08454_c0), EC 6.2.1.2, 6.2.1.3
   ATP [cytosol] + CoA [cytosol] + H+ [extracellular space] + ocdca [extracellular space] -> PPi [cytosol] + 2 H+ [cytosol] + AMP [cytosol] + strcoa [cytosol]

80. fatty-acid-CoA ligase (octadecenoate transport via vectoral Co-A coupling) (rxn08455_c0), EC 6.2.1.2, 6.2.1.3
   ATP [cytosol] + CoA [cytosol] + H+ [extracellular space] + octadecenoate [extracellular space] -> PPi [cytosol] + H+ [cytosol] + AMP [cytosol] + Octadecenoyl-CoA [cytosol]

81. fatty-acid-CoA ligase (hexanoate transport via vectoral Co-A coupling) (rxn08456_c0), EC 6.2.1.2, 6.2.1.3
   ATP [cytosol] + CoA [cytosol] + H+ [extracellular space] + Hexanoate [extracellular space] -> PPi [cytosol] + 2 H+ [cytosol] + AMP [cytosol] + Hexanoyl-CoA [cytosol]

82. fatty-acid-CoA ligase (octanoate transport via vectoral Co-A coupling) (rxn08457_c0), EC 6.2.1.2, 6.2.1.3
   ATP [cytosol] + CoA [cytosol] + H+ [extracellular space] + octanoate [extracellular space] -> PPi [cytosol] + 2 H+ [cytosol] + AMP [cytosol] + Octanoyl-CoA [cytosol]

83. fatty-acid--CoA ligase (octadecynoate) (rxn09447_c0), EC 6.2.1.2, 6.2.1.3
   ATP + CoA + octadecynoate -> PPi + AMP + Octadecynoyl-CoA  (cytosol)

84. fatty-acyl-ACP hydrolase (rxn09456_c0), EC 3.1.2.14
   H2O + Octadecanoyl-ACP -> H+ + ACP + ocdca  (cytosol)

85. acyl-coenzyme A ligase (rxn09449_c0), EC 6.2.1.2, 6.2.1.3
   ATP + CoA + ocdca -> PPi + H+ + AMP + strcoa  (cytosol)

86. fatty-acid--CoA ligase (Iso-C16:1) (rxn10019_c0), EC 6.2.1.2, 6.2.1.3
   ATP + CoA + Fatty acid (Iso-C16:1) <-> PPi + H+ + AMP + Iso-C16:1 CoA  (cytosol)

87. fatty-acid--CoA ligase (anteiso-C17:1) (rxn10020_c0), EC 6.2.1.2, 6.2.1.3
   ATP + CoA + Fatty acid (Anteiso-C17:1) <-> PPi + H+ + AMP + Anteiso-C17:1 CoA  (cytosol)

88. fatty-acid--CoA ligase (Iso-C17:1) (rxn10021_c0), EC 6.2.1.2, 6.2.1.3
   ATP + CoA + Fatty acid (Iso-C17:1) <-> PPi + H+ + AMP + Iso-C17:1 CoA  (cytosol)

89. fatty-acid--CoA ligase (Iso-C14:0) (rxn10404_c0), EC 6.2.1.2, 6.2.1.3
   ATP + CoA + fa1 -> PPi + AMP + Iso-C14:0 CoA  (cytosol)

90. fatty-acid--CoA ligase (anteiso-C15:0) (rxn10405_c0), EC 6.2.1.2, 6.2.1.3
   ATP + CoA + fa4 -> PPi + AMP + Anteiso-C15:0 CoA  (cytosol)

91. fatty-acid--CoA ligase (Iso-C15:0) (rxn10406_c0), EC 6.2.1.2, 6.2.1.3
   ATP + CoA + fa3 -> PPi + AMP + Iso-C15:0 CoA  (cytosol)

92. fatty-acid--CoA ligase (Iso-C16:0) (rxn10407_c0), EC 6.2.1.2, 6.2.1.3
   ATP + CoA + fa6 -> PPi + AMP + Iso-C16:0 CoA  (cytosol)

93. fatty-acid--CoA ligase (Iso-C17:0) (rxn10409_c0), EC 6.2.1.2, 6.2.1.3
   ATP + CoA + fa11 -> PPi + AMP + Iso-C17:0 CoA  (cytosol)

94. acyl coa transferase (c18:1(c9)) (rxn12282_c0), EC 6.2.1.2, 6.2.1.3
   ATP + CoA + Oleate -> PPi + H+ + AMP + cis-octadec-9-enoyl-coa  (cytosol)

95. b-ketoacyl synthetase (Iso-C14:0) (rxn13667_c0), EC 2.3.1.179, 2.3.1.41
   12 H+ + 8 NADPH + 4 Malonyl-acyl-carrierprotein- + Iso-C6:0 ACP -> 4 H2O + 4 CO2 + 8 NADP + 4 ACP + Iso-C14:0 ACP  (cytosol)
   Genes: CP102267_1_1972 or CP102267_1_1973 or CP102267_1_2778

96. b-ketoacyl synthetase (Iso-C15:0) (rxn13668_c0), EC 2.3.1.179, 2.3.1.41
   12 H+ + 8 NADPH + 4 Malonyl-acyl-carrierprotein- + Iso-C7:0 ACP -> 4 H2O + 4 CO2 + 8 NADP + 4 ACP + iso-C15:0 ACP  (cytosol)
   Genes: CP102267_1_1972 or CP102267_1_1973 or CP102267_1_2778

97. b-ketoacyl synthetase (C15:0) (rxn13669_c0), EC 2.3.1.179, 2.3.1.41
   15 H+ + 10 NADPH + 5 Malonyl-acyl-carrierprotein- + Fatty Acid (n-C5:0 ACP) -> 5 H2O + 5 CO2 + 10 NADP + 5 ACP + pentadecanoyl-ACP (n-C15:0ACP)  (cytosol)
   Genes: CP102267_1_1972 or CP102267_1_1973 or CP102267_1_2778

98. b-ketoacyl synthetase (Iso-C16:0) (rxn13671_c0), EC 2.3.1.179, 2.3.1.41
   15 H+ + 10 NADPH + 5 Malonyl-acyl-carrierprotein- + Iso-C6:0 ACP -> 5 H2O + 5 CO2 + 10 NADP + 5 ACP + Iso-C16:0 ACP  (cytosol)
   Genes: CP102267_1_1972 or CP102267_1_1973 or CP102267_1_2778

99. b-ketoacyl synthetase (C17:0) (rxn13673_c0), EC 2.3.1.179, 2.3.1.41
   18 H+ + 12 NADPH + 6 Malonyl-acyl-carrierprotein- + Fatty Acid (n-C5:0 ACP) -> 6 H2O + 6 CO2 + 12 NADP + 6 ACP + heptadecanoyl-ACP (n-C17:0ACP)  (cytosol)
   Genes: CP102267_1_1972 or CP102267_1_1973 or CP102267_1_2778

100. RXN-9548 (rxn34724_c0), EC 3.1.2.14
   H2O + Stearoyl-[acyl-carrier protein] -> H+ + ACP + ocdca  (cytosol)

Genes: CP102267_1_2779, CP102267_1_1972, CP102267_1_1973, CP102267_1_2778, CP102267_1_1806, CP102267_1_2056, CP102267_1_2502, CP102267_1_3191, CP102267_1_3193